Base excision repair - Staphylococcus aureus subsp. aureus N315 (MRSA/VSSA)
KEGG pathway sau03410
Organism: Staphylococcus aureus subsp. aureus N315 (MRSA/VSSA) (Prokaryotes > Bacteria > Bacilli > Staphylococcus)
Genes are placed on KEGG's reference pathway by orthology. The organism may not use every step.
Class: Genetic Information Processing > Replication and repair

Base excision repair (BER) is the predominant DNA damage repair pathway for the processing of small base lesions, derived from oxidation and alkylation damages. BER is normally defined as DNA repair initiated by lesion-specific DNA glycosylases and completed by either of the two sub-pathways: short-patch BER where only one nucleotide is replaced and long-patch BER where 2-13 nucleotides are replaced. Each sub-pathway of BER relies on the formation of protein complexes that assemble at the site of the DNA lesion and facilitate repair in a coordinated fashion. This process of complex formation appears to provide an increase in specificity and efficiency to the BER pathway, thereby facilitating the maintenance of genome integrity by preventing the accumulation of highly toxic repair intermediates.

Genes
nth (SA1285): endonuclease-like protein [K10773; EC 3.2.2.-, 4.2.99.18]
ung (SA0538): uracil-DNA glycosylase [K03648; EC 3.2.2.27]
ORFID:SA1685 (SA1685): hypothetical protein, similar to A/G-specific adenine glycosylase [K03575; EC 3.2.2.31]
ORFID:SA2134 (SA2134): hypothetical protein, similar to DNA-3-methyladenine glycosidase [K03652; EC 3.2.2.21]
ORFID:SA1512 (SA1512): hypothetical protein, similar to formamidopyrimidine-DNA glycosylase [K10563; EC 3.2.2.23, 4.2.99.18]
tag (SA1489): DNA-3-methyladenine glycosidase [K01246; EC 3.2.2.20]
ORFID:SA1386 (SA1386): hypothetical protein, similar to endonuclease IV [K01151; EC 3.1.21.2]
polA (SA1513): DNA polymerase I [K02335; EC 2.7.7.7]
ORFID:SA1462 (SA1462): hypothetical protein, similar to single-strand DNA-specific exonuclease [K07462; EC 3.1.-.-]
lig (SA1720): DNA ligase [K01972; EC 6.5.1.2]
